TgondiiRH (maureencarey/paradigm), a genome-scale metabolic model of an organism or community that the file does not name: subsystems with one or two reactions
The model file names no subsystems; reactions are grouped by the subsystem or pathway that their identifiers have in BiGG, VMH, KEGG or MetaCyc, so a group may be only a fragment of its pathway.

Oxidoreduction of electron transfer metabolites
1. NADH dehydrogenase (ubiquinone-8 & 3.5 protons) (NADH6), EC 1.6.5.3
   4.5 H+ [cytoplasm] + Nicotinamide adenine dinucleotide - reduced [cytoplasm] + Ubiquinone-8 [cytoplasm] => 3.5 H+ [extracellular] + Nicotinamide adenine dinucleotide [cytoplasm] + Ubiquinol-8 [cytoplasm]

Fructose and mannose metabolism
1. SBTR (SBTRph), EC 1.1.1.21
   D-Glucose + H+ + Nicotinamide adenine dinucleotide phosphate => Nicotinamide adenine dinucleotide phosphate - reduced + D-Sorbitol  (cytoplasm)
2. Aldehyde Reductase (RE1342C), EC 1.1.1.21
   Nicotinamide adenine dinucleotide + D-Sorbitol => D-Glucose + H+ + Nicotinamide adenine dinucleotide - reduced  (cytoplasm)

Pyridoxine Metabolism
1. Pyridoxal oxidase (PYDXO), EC 1.4.3.5
   2 H2O + Ammonium + 0.5 O2 + Pyridoxal => 2 Hydrogen peroxide + Pyridoxamine  (cytoplasm)

Amino Acid Metabolism
1. L-alanine dehydrogenase (ALAD_L), EC 1.4.1.1
   L_Alanine [cytosol] + H2O [cytoplasm] + Nicotinamide adenine dinucleotide [cytoplasm] => H+ [cytoplasm] + Nicotinamide adenine dinucleotide - reduced [cytoplasm] + Ammonium [cytoplasm] + Pyruvate [cytoplasm]
2. Pyridoxal-5-phosphate synthase (PLPS)
   Glyceraldehyde 3-phosphate [cytoplasm] + L_Glutamine [cytosol] + Alpha-D-Ribose 5-phosphate [cytoplasm] => L_Glutamate [cytosol] + 3 H2O [cytoplasm] + H+ [cytoplasm] + Phosphate [cytoplasm] + Pyridoxal 5'-phosphate [cytoplasm]

Citrate cycle (TCA cycle)
1. Isocitrate dehydrogenase (NAD) (ICDHx), EC 1.1.1.41, 1.1.1.286
   Isocitrate + Nicotinamide adenine dinucleotide => 2-Oxoglutarate + CO2 + Nicotinamide adenine dinucleotide - reduced  (cytoplasm)

Membrane bioenergetics
1. Cytochrome c reductase  menaquinol 7 3 protons (CYOR3m)
   2 Ferricytochrome c C42H50FeN8O6S2 [cytoplasm] + H+ [cytoplasm] + Menaquinol 7 [cytoplasm] => 2 Ferrocytochrome c C42H50FeN8O6S2 [cytoplasm] + 3 H+ [extracellular] + Menaquinone 7 [cytoplasm]
2. Cytochrome c oxidase  He   2 (CYOO3), EC 1.9.3.1
   2 Ferrocytochrome c C42H50FeN8O6S2 [cytoplasm] + 6 H+ [cytoplasm] + 0.5 O2 [cytoplasm] => 2 Ferricytochrome c C42H50FeN8O6S2 [cytoplasm] + H2O [cytoplasm] + 4 H+ [extracellular]

Nitrogen metabolism;Histidine metabolism
1. Urocanase (URCN_1), EC 4.2.1.49
   H2O + Urocanate => 4-Imidazolone-5-propanoate + H+  (cytoplasm)

Vitamin B6 metabolism
1. Pyridoxamine-pyruvic transaminase (PDYXPT_c)
   Pyridoxamine [cytoplasm] + Pyruvate [cytoplasm] => L_Alanine [cytosol] + Pyridoxal [cytoplasm]
2. rxn05144 (R07456)
   Glyceraldehyde 3-phosphate [cytoplasm] + L_Glutamine [cytosol] + D-Ribulose 5-phosphate [cytoplasm] <=> L_Glutamate [cytosol] + Pyridoxal 5'-phosphate [cytoplasm]

Glyoxylate metabolism;Pyruvate metabolism
1. Malate synthase, mitochondrial (MALSm), EC 2.3.3.9
   Acetyl-CoA + Glyoxylate + H2O => Coenzyme A + H+ + L-Malate  (mitochondrion)

Photosynthesis/respiration
1. Thioredoxin:ferredoxin reductase (TRDRf)
   2 Reduced ferredoxin + 2 H+ + Oxidized thioredoxin => 2 Oxidized ferredoxin + Reduced thioredoxin  (cytoplasm)

Glucan Metabolism
1. Glucan hydrolysis by beta-1,4- and beta-1,3 glucosidase (GLS2)
   Beta-1,3/1,4-glucan (Barley, n=6, Glc beta1->3,4 Glc) + 5 H2O => 6 D-Glucose  (cytoplasm)
2. Glucan hydrolysis by beta-1,4- and beta-1,3 glucosidase (GLS2e)
   Beta-1,3/1,4-glucan (Barley, n=1500, Glc beta1->3,4 Glc) + 249 H2O => 250 Beta-1,3/1,4-glucan (Barley, n=6, Glc beta1->3,4 Glc)  (extracellular)

Phosphoglycerolipid metabolism
1. 1-Hexadecanoyl-sn-glycerol-3-phosphate O-acyltransferase (C16:0) (CoA Substrate) (AGPATCOA_PALM_PALM_c)
   1-hexadecanoyl-sn-glycerol 3-phosphate + Palmitoyl-CoA (n-C16:0CoA) => Coenzyme A + 1,2-dihexadecanoyl-sn-glycerol 3-phosphate  (cytoplasm)

Cofactor biosynthesis: Regeneration
1. Ferredoxin:NADP reductase (FRNDPR_m)
   2 Reduced ferredoxin + H+ + Nicotinamide adenine dinucleotide phosphate => 2 Oxidized ferredoxin + Nicotinamide adenine dinucleotide phosphate - reduced  (mitochondrion)

Cofactor and Prosthetic Group Metabolism
1. Hydrogen peroxide reductase (thioredoxin) (THIORDXi_c2), EC 1.11.1.15
   proteinSS [cytosol] + Reduced thioredoxin [cytoplasm] => proteinSHSH [cytosol] + Oxidized thioredoxin [cytoplasm]

Glyoxylate cycle; TCA cycle; Dicarboxylate metabolism
1. Glycerate dehydrogenase (GLYCLTD_m)
   Glyoxylate + H+ + Nicotinamide adenine dinucleotide - reduced => Glycolate + Nicotinamide adenine dinucleotide  (mitochondrion)

Glyoxylate and dicarboxylate metabolism
1. Glycolate dehydrogenase (NADP), mitochondrial (GLYCLTDym), EC 1.1.1.79
   Glyoxylate + H+ + Nicotinamide adenine dinucleotide phosphate - reduced => Glycolate + Nicotinamide adenine dinucleotide phosphate  (mitochondrion)
2. Tartronate semialdehyde reductase (NADP) (TRSARyr)
   2-Hydroxy-3-oxopropanoate + H+ + Nicotinamide adenine dinucleotide phosphate - reduced => (R)-Glycerate + Nicotinamide adenine dinucleotide phosphate  (cytoplasm)

Glycerolipid metabolism
1. Glycerol-3-phosphate: acyl-coa acyltransferase (16:0) (G3PAT160_1), EC 2.3.1.15
   Glycerol 3-phosphate + Palmitoyl-CoA (n-C16:0CoA) => 1-hexadecanoyl-sn-glycerol 3-phosphate + Coenzyme A  (cytoplasm)
2. Dihydroxyacetone kinase (DHAK), EC 2.7.1.29
   ATP + Dihydroxyacetone => ADP + Dihydroxyacetone phosphate + H+  (cytoplasm)

Starch and sucrose metabolism
1. Alpha-glucosidase, extracellular (MALTe), EC 3.2.1.20
   H2O + Maltose => 2 D-Glucose  (extracellular)

NO3 transport
1. Nitrate transport, extracellular (NO3t)
   Nitrate [extracellular] => Nitrate [cytoplasm]

Glycogen Metabolism
1. Glycogen hydrolysis by samylases (GLYCOe)
   Glycogen (n=1500 repeat units) (glc alpha 1,4/6 glc) + 1124 H2O => 750 D-Glucose + 375 Maltose  (extracellular)

Butanoate metabolism
1. 4-hydroxybutanoyl-CoA dehydratase (4HBCOAH)
   4-Hydroxybutanoyl-CoA => H2O + Vinylacetyl-CoA  (cytoplasm)
2. HCO3 equilibration reaction (HCO3E), EC 4.2.1.1
   CO2 + H2O => H+ + Bicarbonate  (cytoplasm)

Methionine and cysteine metabolism
1. S-Adenosyl-L-Methionine:Sarcosine N-Methyltransferase (HMR_4701)
   S-Adenosyl-L-homocysteine + N,N-Dimethylglycine + H+ => S-Adenosyl-L-methionine + Sarcosine  (cytoplasm)

Alanine and aspartate metabolism;Nitrogen metabolism
1. Asparaginase (ASPSEc), EC 3.5.1.1, 3.5.5.4, 3.5.1.38
   L_Asparagine [cytosol] + H2O [cytoplasm] + H+ [cytoplasm] => L_Aspartate [cytosol] + Ammonium [cytoplasm]

Transport of unknown mechanism
1. Succinate transport via diffusion (SUCCt)
   Succinate [extracellular] => Succinate [cytoplasm]
2. Transport of (R)-Pantothenate (PNTOte)
   (R)-Pantothenate [extracellular] => (R)-Pantothenate [cytoplasm]

Phosphate and sulfur
1. Sulfite reductase  NADPH2 (SULR_1), EC 1.8.1.2
   3 H2O + Hydrogen sulfide + 3 Nicotinamide adenine dinucleotide phosphate => 4 H+ + 3 Nicotinamide adenine dinucleotide phosphate - reduced + Sulfite  (cytoplasm)

Purine and Pyrimidine Biosynthesis
1. GAR transformylase-T (GART), EC 2.1.2.-
   ATP + Formate + N1-(5-Phospho-D-ribosyl)glycinamide => ADP + N2-Formyl-N1-(5-phospho-D-ribosyl)glycinamide + H+ + Phosphate  (cytoplasm)
2. YUMP synthetase (YUMPS)
   Alpha-D-Ribose 5-phosphate + Uracil <=> H2O + Pseudouridine 5 phosphate C9H11N2O9P  (cytoplasm)

NAD Metabolism
1. NAD(P) transhydrogenase (THD1m), EC 1.6.1.2, 1.6.1.5
   H+ [cytoplasm] + Nicotinamide adenine dinucleotide - reduced [mitochondrion] + Nicotinamide adenine dinucleotide phosphate [mitochondrion] => H+ [mitochondrion] + Nicotinamide adenine dinucleotide [mitochondrion] + Nicotinamide adenine dinucleotide phosphate - reduced [mitochondrion]

Fatty acid elongation in mitochondria
1. Trans-2-enoyl-CoA reductase (NADPH) (C8:0) (ACOAR3mc), EC 1.3.1.8, 1.3.1.38
   H+ + Nicotinamide adenine dinucleotide phosphate - reduced + Trans-Oct-2-enoyl-CoA => Nicotinamide adenine dinucleotide phosphate + Octanoyl-CoA (n-C8:0CoA)  (cytoplasm)
2. Trans-2-enoyl-CoA reductase (NADPH) (C14:0) (ACOAR6mc), EC 1.3.1.8, 1.3.1.38
   H+ + Nicotinamide adenine dinucleotide phosphate - reduced + Trans-Tetradec-2-enoyl-CoA => Nicotinamide adenine dinucleotide phosphate + Tetradecanoyl-CoA (n-C14:0CoA)  (cytoplasm)

Amino acid metabolism: Cysteine and Methionine metabolism
1. Ferredoxin-sulfite reductase (SULR_2)
   6 Reduced ferredoxin + 7 H+ + Sulfite => 6 Oxidized ferredoxin + 3 H2O + Hydrogen sulfide  (cytoplasm)

Fatty Acid Degradation
1. Acyl-CoA dehydrogenase (hexanoyl-CoA) (ACOAD2), EC 1.3.1.44
   H+ + Trans-Hex-2-enoyl-CoA + Nicotinamide adenine dinucleotide - reduced => Hexanoyl-CoA (n-C6:0CoA) + Nicotinamide adenine dinucleotide  (cytoplasm)

Pantothenate and CoA biosynthesis
1. 2-dehydropantoate formaldehyde-lyase (3-methyl-2-oxobutanoate-forming) (2DHPFALDL), EC 4.1.2.12, 2.1.2.11
   2-Dehydropantoate => 3-Methyl-2-oxobutanoate + Formaldehyde  (cytoplasm)

Amino acid metabolism: Alanine, Aspartate and Glutamate metabolism
1. Glutamate synthetase (NADH), mitochondria (GLTS_m)
   2-Oxoglutarate + L-Glutamine + H+ + Nicotinamide adenine dinucleotide - reduced => 2 L-Glutamate + Nicotinamide adenine dinucleotide  (mitochondrion)
2. Glutamate decarboxylase (GLUDC_m), EC 4.1.1.15
   L-Glutamate + H+ => 4-Aminobutanoate + CO2  (mitochondrion)

One carbon pool by folate
1. N2-Formyl-N1-(5-phospho-D-ribosyl)glycinamide formyltransferase, chloroplast (FGFThc), EC 2.1.2.2
   N2-Formyl-N1-(5-phospho-D-ribosyl)glycinamide + 3 H+ + 5,6,7,8-Tetrahydrofolate => N1-(5-Phospho-D-ribosyl)glycinamide + H2O + 5,10-Methenyltetrahydrofolate  (cytoplasm)

Transport, cytosol
1. NADP Transport from mitochondria to cytosol (NADPt2_c)
   Nicotinamide adenine dinucleotide phosphate [mitochondrion] => Nicotinamide adenine dinucleotide phosphate [cytoplasm]

Vitamins & Cofactor Biosynthesis
1. MDHy, EC 1.1.1.82, 1.1.1.299
   L-Malate + Nicotinamide adenine dinucleotide phosphate => H+ + Nicotinamide adenine dinucleotide phosphate - reduced + Oxaloacetate  (cytoplasm)
2. MDHi2, EC 1.1.1.37, 1.1.1.299
   H+ + Nicotinamide adenine dinucleotide - reduced + Oxaloacetate => L-Malate + Nicotinamide adenine dinucleotide  (cytoplasm)

Glycine, serine, alanine, and threonine metabolism
1. N, N-Dimethylglycine:Electron-Transfer Flavoprotein Oxidoreductase (Demethylating) (HMR_4700)
   Formaldehyde + H+ + Nicotinamide adenine dinucleotide phosphate - reduced + Sarcosine => N,N-Dimethylglycine + H2O + Nicotinamide adenine dinucleotide phosphate  (cytoplasm)

Fatty acid elongation
1. Fatty acyl CoA synthase  n C180CoA (FAS180COA), EC 2.3.1.86
   3 H+ + Malonyl CoA C24H33N7O19P3S + 2 Nicotinamide adenine dinucleotide phosphate - reduced + Palmitoyl-CoA (n-C16:0CoA) => CO2 + Coenzyme A + H2O + 2 Nicotinamide adenine dinucleotide phosphate + Stearoyl-CoA (n-C18:0CoA)  (cytoplasm)

Cell Envelope Biosynthesis
1. Fatty-acid-CoA thioesterase (octadecanoate) (FACOAE180), EC 3.1.2.2
   H2O + Stearoyl-CoA (n-C18:0CoA) => Coenzyme A + H+ + Octadecanoate (n-C18:0)  (cytoplasm)

Methylglyoxal Metabolism
1. L-Lactaldehyde:NADP+ 1-oxidoreductase (LALDO3), EC 1.1.1.283, 1.2.1.49
   H+ + Methylglyoxal + Nicotinamide adenine dinucleotide phosphate - reduced => L-Lactaldehyde + Nicotinamide adenine dinucleotide phosphate  (cytoplasm)
2. Lactoylglutathione lyase (LGTHL), EC 4.4.1.5
   Reduced glutathione + Methylglyoxal => (R)-S-Lactoylglutathione  (cytoplasm)

Translation
1. Pseudouridylate synthase (PSUDS)
   2 H+ + Alpha-D-Ribose 5-phosphate + Uracil => H2O + Pseudouridine 5 phosphate C9H11N2O9P  (cytoplasm)

Transport, Inner Membrane
1. Sucrose transport via PEP:Pyr  (periplasm) (SUCptspp_1)
   Phosphoenolpyruvate => Pyruvate + Sucrose 6-phosphate  (cytoplasm)

Carbon fixation
1. Malate dehydrogenase (NADP+) (MDH_nadp_hic), EC 1.1.1.82, 1.1.1.299
   H+ + Nicotinamide adenine dinucleotide phosphate - reduced + Oxaloacetate => L-Malate + Nicotinamide adenine dinucleotide phosphate  (cytoplasm)
2. Sedoheptulose 1,7-bisphosphate D-glyceraldehyde-3-phosphate-lyase (FBA3hic), EC 4.1.2.13
   Dihydroxyacetone phosphate + D-Erythrose 4-phosphate => Sedoheptulose 1,7-bisphosphate  (cytoplasm)

Lipid Metabolism
1. Transport by Glut-5 Transporter into Extracellular Space (GLCRt1)
   D-Glucarate [extracellular] => D-Glucarate [cytoplasm]

Glycine and Serine Metabolism
1. Glycerate kinase (GLYCK2), EC 2.7.1.165, 2.7.1.31
   ATP + (R)-Glycerate => D-Glycerate 2-phosphate + ADP + H+  (cytoplasm)
2. Glycine hydroxymethyltransferase, reversible (GHMT2r), EC 2.1.2.1
   L_Serine [cytosol] + 5,6,7,8-Tetrahydrofolate [cytoplasm] <=> Glycine [cytosol] + H2O [cytoplasm] + 5,10-Methylenetetrahydrofolate [cytoplasm]

Hydrogen production
1. Bidirectional [NiFe] Hydrogenase (H2ASE_syn), EC 1.12.1.3, 1.12.1.5
   H+ + Nicotinamide adenine dinucleotide phosphate - reduced => Hydrogen + Nicotinamide adenine dinucleotide phosphate  (cytoplasm)

UREA CYCLE
1. ATP Creatine kinase (c) (CKc_cho), EC 2.7.3.2
   ATP + Creatine cytosol => ADP + H+ + Phosphocreatine  (cytoplasm)
2. Urease (UREA), EC 3.5.1.5
   H2O + 2 H+ + Urea => CO2 + 2 Ammonium  (cytoplasm)

Calvin cycle/Pentose phosphate pathway
1. Phosphoribulokinase (PRUK), EC 2.7.1.19
   ATP + D-Ribulose 5-phosphate => ADP + H+ + D-Ribulose 1,5-bisphosphate  (cytoplasm)
2. Phosphoketolase (fructose-6-phosphate utilizing) (PKETF)
   D-Fructose 6-phosphate + Phosphate => Acetyl phosphate + D-Erythrose 4-phosphate + H2O  (cytoplasm)

Other Amino Acid Metabolism
1. 4 acetamidobutyrate deacetylase (AABTN), EC 3.5.1.63
   4 Acetamidobutanoate + H2O => 4-Aminobutanoate + Acetate  (cytoplasm)

Pyruvate Met
1. Acylphosphatase (2) (ACYP_2), EC 3.6.1.7
   Acetyl phosphate + H2O => Acetate + H+ + Phosphate  (cytoplasm)

Pyruvate metabolism;CO2 fixation
1. Pyruvate synthase (PYRShic), EC 1.2.7.11, 1.2.7.1
   Coenzyme A + 2 Oxidized ferredoxin + 3 H+ + Pyruvate => Acetyl-CoA + CO2 + 2 Reduced ferredoxin  (cytoplasm)

Purine metabolism
1. Adenylate kinase  mitochondrial (ADK1m), EC 2.7.4.3
   AMP + ATP => 2 ADP  (mitochondrion)

Triacylglycerol Synthesis
1. triacylglycerol lipase (LPS)
   H2O [cytoplasm] + triacylglycerols (total) [cytosol] => Rtotal c [cytoplasm] + diacylglycerols (total) [cytosol] + H+ [cytoplasm]

beta-Alanine metabolism
1. S-adenosylmethioninamine:spermidine 3-aminopropyltransferase (ASAPTc), EC 2.5.1.16, 2.5.1.22
   5-Methylthioadenosine + H+ + Spermine => S-Adenosylmethioninamine + Spermidine  (cytoplasm)

Taurine and hypotaurine metabolism
1. Cysteamine oxygenase (CYSAMO), EC 1.13.11.19
   Cysteamine + O2 => 2 H+ + Hypotaurine; 2-Aminoethanesulfinic acid  (cytoplasm)
2. Hypotaurine oxidase (HYPTROX_cho)
   2 Hypotaurine; 2-Aminoethanesulfinic acid + O2 => 2 Taurine C2H7NO3S  (cytoplasm)

NAD Biosynthesis
1. NADP phosphatase (NADPPPSm), EC 3.1.3.2, 3.1.3.-, 3.1.3.1
   H2O + Nicotinamide adenine dinucleotide phosphate => Nicotinamide adenine dinucleotide + Phosphate  (mitochondrion)

Riboflavin metabolism
1. Dimethylbenzimidazole-riboflavin conversion (DBRC)
   5,6-Dimethylbenzimidazole + H2O + Ammonium + Nicotinate D-ribonucleotide + 3 O2 => 3 Formate + 5 H+ + Phosphate + Riboflavin  (cytoplasm)

CoA Catabolism
1. Phosphatase (pan4p) (PAN4PP), EC 3.1.3.-
   H2O + Pantetheine 4'-phosphate => Phosphate + Pantetheine  (cytoplasm)
2. Hydrolase Class   RXN R02973 (PNTEH), EC 3.5.1.92
   H2O + Pantetheine => Cysteamine + (R)-Pantothenate  (cytoplasm)

Vitamins and Cofactor Biosynthesis
1. Acyl Carrier Protein Synthase (ACPS), EC 3.6.1.-
   Coenzyme A + H2O => 2 H+ + Pantetheine 4'-phosphate + Adenosine 3',5'-bisphosphate  (cytoplasm)

Nicotinate and nicotinamide metabolism
1. NAD+ phosphohydrolase (NPH), EC 3.6.1.9, 3.6.1.22
   H2O + Nicotinamide adenine dinucleotide => AMP + 3 H+ + NMN  (cytoplasm)

Methionine Metabolism
1. Adenosylhomocysteinase (AHCi), EC 3.3.1.1
   S-Adenosyl-L-homocysteine + H2O => Adenosine + L-Homocysteine  (cytoplasm)
2. Homocysteine S-methyltransferase (HCYSMT), EC 2.1.1.10
   S-Adenosyl-L-methionine [cytoplasm] + L-Homocysteine [cytoplasm] => S-Adenosyl-L-homocysteine [cytoplasm] + H+ [cytoplasm] + L_Methionine [cytosol]

Transport, glyoxysome
1. 5,10-Methenyltetrahydrofolate uptake carrier, glyoxysome (METHFtxc)
   => H+ + 5,10-Methenyltetrahydrofolate  (cytoplasm)

Sulfur metabolism
1. Aminoacetaldehyde oxidation (ALDD31)
   Aminoacetaldehyde [cytoplasm] + H2O [cytoplasm] + Nicotinamide adenine dinucleotide [cytoplasm] => Glycine [cytosol] + 2 H+ [cytoplasm] + Nicotinamide adenine dinucleotide - reduced [cytoplasm]